iJR904 (opencobra/m_model_collection): Folate Metabolism
Organism: Escherichia coli str. K-12 substr. MG1655
7 reactions and 9 genes.
The model file names no subsystems; reactions are grouped by the subsystem or pathway that their identifiers have in BiGG, VMH, KEGG or MetaCyc, so a group may be only a fragment of its pathway.

- Dihydroneopterin → Glycolaldehyde + 6-hydroxymethyl dihydropterin in the cytosol. dihydroneopterin aldolase, encoded by folB [b3058].
- Glycolaldehyde + H2O + Nicotinamide adenine dinucleotide → Glycolate + 2 H+ + Nicotinamide adenine dinucleotide - reduced in the cytosol. Glycolaldehyde dehydrogenase (EC 1.2.1.21), encoded by aldA [b1415].
- H2O + 10-Formyltetrahydrofolate → H+ + Formate + 5,6,7,8-Tetrahydrofolate in the cytosol. formyltetrahydrofolate deformylase (EC 3.5.1.10), encoded by purU [b1232].
- Glycine + Nicotinamide adenine dinucleotide + 5,6,7,8-Tetrahydrofolate → 5,10-Methylenetetrahydrofolate + CO2 + Nicotinamide adenine dinucleotide - reduced + Ammonium in the cytosol. Glycine Cleavage System (EC 1.4.4.2, 1.8.1.4, 2.1.2.10), encoded by lpd [b0116] and gcvP [b2903] and gcvT [b2905] and gcvH [b2904].
- 5,10-Methylenetetrahydrofolate + Nicotinamide adenine dinucleotide phosphate ⇌ Nicotinamide adenine dinucleotide phosphate - reduced + H+ + 5,10-Methenyltetrahydrofolate in the cytosol. methylenetetrahydrofolate dehydrogenase (NADP) (EC 1.5.1.5), encoded by folD [b0529].
- H2O + 5,10-Methenyltetrahydrofolate ⇌ 10-Formyltetrahydrofolate in the cytosol. methenyltetrahydrofolate cyclohydrolase (EC 1.5.1.15, 3.5.4.9), encoded by folD [b0529].
- 5,10-Methylenetetrahydrofolate + H+ + Nicotinamide adenine dinucleotide - reduced → 5-Methyltetrahydrofolate + Nicotinamide adenine dinucleotide in the cytosol. 5,10-methylenetetrahydrofolate reductase (NADH) (EC 1.5.1.20), encoded by metF [b3941].

Genes: folB, purU, aldA, lpd, gcvP, gcvT, gcvH, folD, metF